Renz2020 - GEM of Human alveolar macrophage with SARS-CoV-2 (MSBIDynamics/HMPV-Host-VBOF): Glyoxylate and dicarboxylate metabolism
Organism: an organism or community that the file does not name
5 reactions.
The model file names no subsystems; reactions are grouped by the subsystem or pathway that their identifiers have in BiGG, VMH, KEGG or MetaCyc, so a group may be only a fragment of its pathway.

reaction | equation | compartment | EC | gene rule | PMID
GCALDDm: Glycolaldehyde dehydrogenase, mitochondrial | Glycolaldehyde + H2O + NAD+ → Glycolate + 2 H+ + NADH | mitochondrion | 1.2.1.21 | - | -
GLXO1: Glyoxylate oxidase | Glyoxylate + H2O + NAD+ → 2 H+ + NADH + Oxalate | cytoplasm | - | - | -
HPYRR2x: Hydroxypyruvate reductase (NADH) | H+ + Hydroxypyruvate + NADH → (S)-Glycerate + NAD+ | cytoplasm | - | - | -
KHK2: Ketohexokinase (D-xylulose) | ATP + xylu-D → ADP + H+ + xu1p-D | cytoplasm | - | - | -
FBA4: D-Fructose 1-phosphate D-glyceraldehyde-3-phosphate-lyase | xu1p-D ⇌ Dihydroxyacetone phosphate + Glycolaldehyde | cytoplasm | 4.1.2.19 | - | -